Oxidative Phosphorylation in Homo sapiens
Subsystem of MALME_3M_Zielinski_2017_core (PhysiCelldFBA/dfba_sbml_models), a genome-scale metabolic model of Homo sapiens. It holds 5 reactions and 56 genes.
The model file names no subsystems; reactions are grouped by the subsystem or pathway that their identifiers have in BiGG, VMH, KEGG or MetaCyc, so a group may be only a fragment of its pathway.

reaction | equation | compartment | EC | gene rule | PMID
TRDR: thioredoxin reductase (NADPH) | H+ + Nicotinamide adenine dinucleotide phosphate - reduced + Oxidized thioredoxin → Nicotinamide adenine dinucleotide phosphate + Reduced thioredoxin | cytosol | 1.6.4.5, 1.8.1.9 | TXNRD1 or TXNRD1 or TXNRD1 or TXNRD1 | -
NADH2_u10m: NADH2 u10m | 5 H+ [mitochondrion] + Nicotinamide adenine dinucleotide - reduced [mitochondrion] + Ubiquinone-10 [mitochondrion] → Nicotinamide adenine dinucleotide [mitochondrion] + Ubiquinol-10 [mitochondrion] + 4 H+ [t] | several | - | (NDUFA12 and NDUFA13 and MT-ND1 and MT-ND2 and MT-ND3 and MT-ND4 and MT-ND4L and MT-ND5 and MT-ND6 and NDUFA1 and NDUFA10 and NDUFA11 and NDUFA2 and NDUFA3 and COXFA4 and NDUFA5 and NDUFA6 and NDUFA7 and NDUFA8 and NDUFA9 and NDUFAB1 and NDUFB1 and NDUFB10 and NDUFB2 and NDUFB3 and NDUFB4 and NDUFB5 and NDUFB6 and NDUFB7 and NDUFB8 and NDUFB9 and NDUFC1 and NDUFC2 and NDUFS1 and NDUFS2 and NDUFS3 and NDUFS4 and NDUFS5 and NDUFS6 and NDUFS7 and NDUFS8 and NDUFV1 and NDUFV2 and NDUFV3 and TUSC3) or (NDUFA12 and NDUFA13 and MT-ND1 and MT-ND2 and MT-ND3 and MT-ND4 and MT-ND4L and MT-ND5 and MT-ND6 and NDUFA1 and NDUFA10 and NDUFA11 and NDUFA2 and NDUFA3 and COXFA4 and NDUFA5 and NDUFA6 and NDUFA7 and NDUFA8 and NDUFA9 and NDUFAB1 and NDUFB1 and NDUFB10 and NDUFB2 and NDUFB3 and NDUFB4 and NDUFB5 and NDUFB6 and NDUFB7 and NDUFB8 and NDUFB9 and NDUFC1 and NDUFC2 and NDUFS1 and NDUFS2 and NDUFS3 and NDUFS4 and NDUFS5 and NDUFS6 and NDUFS7 and NDUFS8 and NDUFV1 and NDUFV2 and NDUFV3 and TUSC3) or (NDUFA12 and NDUFA13 and MT-ND1 and MT-ND2 and MT-ND3 and MT-ND4 and MT-ND4L and MT-ND5 and MT-ND6 and NDUFA1 and NDUFA10 and NDUFA11 and NDUFA2 and NDUFA3 and COXFA4 and NDUFA5 and NDUFA6 and NDUFA7 and NDUFA8 and NDUFA9 and NDUFAB1 and NDUFB1 and NDUFB10 and NDUFB2 and NDUFB3 and NDUFB4 and NDUFB5 and NDUFB6 and NDUFB7 and NDUFB8 and NDUFB9 and NDUFC1 and NDUFC2 and NDUFS1 and NDUFS2 and NDUFS3 and NDUFS4 and NDUFS5 and NDUFS6 and NDUFS7 and NDUFS8 and NDUFV1 and NDUFV2 and NDUFV3 and TUSC3) or (NDUFA12 and NDUFA13 and MT-ND1 and MT-ND2 and MT-ND3 and MT-ND4 and MT-ND4L and MT-ND5 and MT-ND6 and NDUFA1 and NDUFA10 and NDUFA11 and NDUFA2 and NDUFA3 and COXFA4 and NDUFA5 and NDUFA6 and NDUFA7 and NDUFA8 and NDUFA9 and NDUFAB1 and NDUFB1 and NDUFB10 and NDUFB2 and NDUFB3 and NDUFB4 and NDUFB5 and NDUFB6 and NDUFB7 and NDUFB8 and NDUFB9 and NDUFC1 and NDUFC2 and NDUFS1 and NDUFS2 and NDUFS3 and NDUFS4 and NDUFS5 and NDUFS6 and NDUFS7 and NDUFS8 and NDUFV1 and NDUFV2 and NDUFV3 and TUSC3) or (NDUFA12 and NDUFA13 and MT-ND1 and MT-ND2 and MT-ND3 and MT-ND4 and MT-ND4L and MT-ND5 and MT-ND6 and NDUFA1 and NDUFA10 and NDUFA11 and NDUFA2 and NDUFA3 and COXFA4 and NDUFA5 and NDUFA6 and NDUFA7 and NDUFA8 and NDUFA9 and NDUFAB1 and NDUFB1 and NDUFB10 and NDUFB2 and NDUFB3 and NDUFB4 and NDUFB5 and NDUFB6 and NDUFB7 and NDUFB8 and NDUFB9 and NDUFC1 and NDUFC2 and NDUFS1 and NDUFS2 and NDUFS3 and NDUFS4 and NDUFS5 and NDUFS6 and NDUFS7 and NDUFS8 and NDUFV1 and NDUFV2 and NDUFV3 and TUSC3) or (NDUFA12 and NDUFA13 and MT-ND1 and MT-ND2 and MT-ND3 and MT-ND4 and MT-ND4L and MT-ND5 and MT-ND6 and NDUFA1 and NDUFA10 and NDUFA11 and NDUFA2 and NDUFA3 and COXFA4 and NDUFA5 and NDUFA6 and NDUFA7 and NDUFA8 and NDUFA9 and NDUFAB1 and NDUFB1 and NDUFB10 and NDUFB2 and NDUFB3 and NDUFB4 and NDUFB5 and NDUFB6 and NDUFB7 and NDUFB8 and NDUFB9 and NDUFC1 and NDUFC2 and NDUFS1 and NDUFS2 and NDUFS3 and NDUFS4 and NDUFS5 and NDUFS6 and NDUFS7 and NDUFS8 and NDUFV1 and NDUFV2 and NDUFV3 and TUSC3) or (NDUFA12 and NDUFA13 and MT-ND1 and MT-ND2 and MT-ND3 and MT-ND4 and MT-ND4L and MT-ND5 and MT-ND6 and NDUFA1 and NDUFA10 and NDUFA11 and NDUFA2 and NDUFA3 and COXFA4 and NDUFA5 and NDUFA6 and NDUFA7 and NDUFA8 and NDUFA9 and NDUFAB1 and NDUFB1 and NDUFB10 and NDUFB2 and NDUFB3 and NDUFB4 and NDUFB5 and NDUFB6 and NDUFB7 and NDUFB8 and NDUFB9 and NDUFC1 and NDUFC2 and NDUFS1 and NDUFS2 and NDUFS3 and NDUFS4 and NDUFS5 and NDUFS6 and NDUFS7 and NDUFS8 and NDUFV1 and NDUFV2 and NDUFV3 and TUSC3) or (NDUFA12 and NDUFA13 and MT-ND1 and MT-ND2 and MT-ND3 and MT-ND4 and MT-ND4L and MT-ND5 and MT-ND6 and NDUFA1 and NDUFA10 and NDUFA11 and NDUFA2 and NDUFA3 and COXFA4 and NDUFA5 and NDUFA6 and NDUFA7 and NDUFA8 and NDUFA9 and NDUFAB1 and NDUFB1 and NDUFB10 and NDUFB2 and NDUFB3 and NDUFB4 and NDUFB5 and NDUFB6 and NDUFB7 and NDUFB8 and NDUFB9 and NDUFC1 and NDUFC2 and NDUFS1 and NDUFS2 and NDUFS3 and NDUFS4 and NDUFS5 and NDUFS6 and NDUFS7 and NDUFS8 and NDUFV1 and NDUFV2 and NDUFV3 and TUSC3) | -
ATPS4m: ATP synthase (four protons for one ATP) | ADP [mitochondrion] + Phosphate [mitochondrion] + 4 H+ [t] → ATP [mitochondrion] + 3 H+ [mitochondrion] + H2O [mitochondrion] | several | 3.6.3.14 | - | -
CYOR_u10m: CYOR u10m | 2 Ferricytochrome c [mitochondrion] + 2 H+ [mitochondrion] + Ubiquinol-10 [mitochondrion] → 2 Ferrocytochrome C [mitochondrion] + Ubiquinone-10 [mitochondrion] + 4 H+ [t] | several | - | (CYC1 and MT-CYB and UQCR10 and UQCRQ and UQCR11 and UQCRB and UQCRC1 and UQCRC2 and UQCRFS1 and UQCRH) or (CYC1 and MT-CYB and UQCR10 and UQCRQ and UQCR11 and UQCRB and UQCRC1 and UQCRC2 and UQCRFS1 and UQCRH) | -
CYOOm2: Cytochromecoxidase,mitochondrialComplexIV | 4 Ferrocytochrome C [mitochondrion] + 8 H+ [mitochondrion] + O2 [mitochondrion] → 4 Ferricytochrome c [mitochondrion] + 2 H2O [mitochondrion] + 4 H+ [t] | several | 1.9.3.1 | (UQCRC1 and UQCRH and MT-CYB and UQCR11 and UQCR10 and UQCRC2 and CYC1 and UQCRFS1 and UQCRQ and UQCRB) or (UQCRC1 and UQCRH and UQCR10 and UQCR11 and MT-CYB and UQCRC2 and UQCRFS1 and CYC1 and UQCRQ and UQCRB) | -

Genes: TXNRD1, NDUFA12, NDUFA13, MT-ND1, MT-ND2, MT-ND3, MT-ND4, MT-ND4L, MT-ND5, MT-ND6, NDUFA1, NDUFA10, NDUFA11, NDUFA2, NDUFA3, COXFA4, NDUFA5, NDUFA6, NDUFA7, NDUFA8, NDUFA9, NDUFAB1, NDUFB1, NDUFB10, NDUFB2, NDUFB3, NDUFB4, NDUFB5, NDUFB6, NDUFB7, NDUFB8, NDUFB9, NDUFC1, NDUFC2, NDUFS1, NDUFS2, NDUFS3, NDUFS4, NDUFS5, NDUFS6, NDUFS7, NDUFS8, NDUFV1, NDUFV2, NDUFV3, TUSC3, CYC1, MT-CYB, UQCR10, UQCRQ, UQCR11, UQCRB, UQCRC1, UQCRC2, UQCRFS1, UQCRH